One subsystem of Aliivibrio_sp_A26_bc70_testmultiplegenomes (TheMEMOLab/SalmonMicrobialGenomeAtlas_SMGA), a genome-scale metabolic model of an organism or community that the file does not name: 8 reactions and 6 genes.
The model file names no subsystems; reactions are grouped by the subsystem or pathway that their identifiers have in BiGG, VMH, KEGG or MetaCyc, so a group may be only a fragment of its pathway.

- H2O + Alpha,alpha'-Trehalose 6-phosphate <=> D-Glucose 6-phosphate + D-Glucose in the cytosol. alpha alpha Trehalose 6 phosphate phosphoglucohydrolase (EC 3.2.1.122, 3.2.1.93), encoded by Aliivibrio_sp._A26_bc70__testmultiplegenomes.RAST.CDS.3568.
- Phosphate + Maltose <=> D-Glucose + Beta D Glucose 1 phosphate in the cytosol. Maltose phosphate 1 beta D glucosyltransferase (EC 2.4.1.8), encoded by Aliivibrio_sp._A26_bc70__testmultiplegenomes.RAST.CDS.3785 or Aliivibrio_sp._A26_bc70__testmultiplegenomes.RAST.CDS.3837.
- Phosphate + Trehalose <=> D-Glucose + Beta D Glucose 1 phosphate in the cytosol. alpha alpha Trehalose orthophosphate beta D glucosyltransferase (EC 2.4.1.64), encoded by Aliivibrio_sp._A26_bc70__testmultiplegenomes.RAST.CDS.3785 and Aliivibrio_sp._A26_bc70__testmultiplegenomes.RAST.CDS.3785.
- Beta D Glucose 1 phosphate <=> Beta D glucose 6 phosphate in the cytosol. beta D Glucose 1 phosphate 1 6 phosphomutase (EC 5.4.2.6), encoded by Aliivibrio_sp._A26_bc70__testmultiplegenomes.RAST.CDS.3784.
- Maltose + Maltotriose <=> D-Glucose + Maltotetraose in the cytosol. Amylomaltase maltotriose (EC 2.4.1.25, 2.4.1.8, 3.2.1.20), encoded by Aliivibrio_sp._A26_bc70__testmultiplegenomes.RAST.CDS.3836.
- Maltose + Maltotetraose <=> D-Glucose + Maltopentaose in the cytosol. Amylomaltase maltotetraose (EC 2.4.1.25, 2.4.1.8, 3.2.1.20), encoded by Aliivibrio_sp._A26_bc70__testmultiplegenomes.RAST.CDS.3836.
- Maltose + Maltopentaose <=> D-Glucose + Maltohexaose in the cytosol. Amylomaltase maltopentaose (EC 2.4.1.25, 2.4.1.8, 3.2.1.20), encoded by Aliivibrio_sp._A26_bc70__testmultiplegenomes.RAST.CDS.3836.
- ATP + D-Glucose 1-phosphate => Diphosphate + ADPglucose in the cytosol. ATP alpha D glucose 1 phosphate adenylyltransferase (EC 2.7.7.27), encoded by Aliivibrio_sp._A26_bc70__testmultiplegenomes.RAST.CDS.3833.

Genes: Aliivibrio_sp._A26_bc70__testmultiplegenomes.RAST.CDS.3568, Aliivibrio_sp._A26_bc70__testmultiplegenomes.RAST.CDS.3833, Aliivibrio_sp._A26_bc70__testmultiplegenomes.RAST.CDS.3785, Aliivibrio_sp._A26_bc70__testmultiplegenomes.RAST.CDS.3837, Aliivibrio_sp._A26_bc70__testmultiplegenomes.RAST.CDS.3784, Aliivibrio_sp._A26_bc70__testmultiplegenomes.RAST.CDS.3836

Subsystem: Starch and sucrose metabolism